Organism: Bos taurus
Category: Metabolic
Propagated by homology from PW023922

Description
A triglyceride (TG, triacylglycerol, TAG, or triacylglyceride) is an ester derived from glycerol and three fatty acids. Triglycerides are the main constituents of body fat in humans and other animals, as well as vegetable fat. They are also present in the blood to enable the bidirectional transference of adipose fat and blood glucose from the liver, and are a major component of human skin oils. (Wikipedia) De novo biosynthesis of triglycerides is also known as the phosphatidic acid pathway, and it is mainly associated with the liver and adipose tissue. All membrane-localized enzymes are coloured dark green in the image. First, dihydroxyacetone phosphate (or glycerone phosphate) from glycolysis is used by the cytosolic enzyme glycerol-3-phosphate dehydrogenase [NAD(+)] to synthesize sn-glycerol 3-phosphate. Second, the mitochondrial outer membrane enzyme glycerol-3-phosphate acyltransferase esterifies an acyl-group to the sn-1 position of sn-glycerol 3-phosphate to form 1-acyl-sn-glycerol 3-phosphate (lysophosphatidic acid or LPA). The next three steps are localized to the endoplasmic reticulum membrane. The enzyme 1-acyl-sn-glycerol-3-phosphate acyltransferase converts LPA into phosphatidic acid (1,2-diacyl-sn-glycerol 3-phosphate) by esterifying an acyl-group to the sn-2 position of the glycerol backbone. Next, magnesium-dependent phosphatidate phosphatase catalyzes the conversion of phosphatidic acid into diacylglycerol. Last, the enzyme diacylglycerol O-acyltransferase synthesizes triacylglycerol from diacylglycerol and a fatty acyl-CoA.

Reactions among these elements
1. Dihydroxyacetone phosphate + NADH => Glycerol 3-phosphate + NAD; catalyst: Glycerol-3-phosphate dehydrogenase [NAD(+)], cytoplasmic (GPD1)
2. Meadoyl-CoA + Glycerol 3-phosphate => Coenzyme A + LysoPA(20:3(5Z,8Z,11Z)/0:0); catalyst: Glycerol-3-phosphate acyltransferase (GNPAT)
3. LysoPA(20:3(5Z,8Z,11Z)/0:0) + Stearoyl-CoA => Coenzyme A + PA(20:3(5Z,8Z,11Z)/18:0); catalyst: 1-Acyl-sn-glycerol-3-phosphate acyltransferase
4. PA(20:3(5Z,8Z,11Z)/18:0) + Water => DG(20:3(5Z,8Z,11Z)/18:0/0:0) + Phosphate; catalyst: Phosphatidate phosphatase
5. DG(20:3(5Z,8Z,11Z)/18:0/0:0) + Osbondoyl-CoA => TG(20:3(5Z,8Z,11Z)/18:0/22:5(4Z,7Z,10Z,13Z,16Z)) + Coenzyme A; catalyst: Diacylglycerol O-acyltransferase

Proteins
Glycerol-3-phosphate dehydrogenase [NAD(+)], cytoplasmic (GPD1, Q5EA88)

Metabolites
Coenzyme A; DG(20:3(5Z,8Z,11Z)/18:0/0:0); Dihydroxyacetone phosphate; Glycerol 3-phosphate; Hydrogen Ion; LysoPA(20:3(5Z,8Z,11Z)/0:0); Meadoyl-CoA; NAD; NADH; Osbondoyl-CoA; PA(20:3(5Z,8Z,11Z)/18:0); Phosphate; Stearoyl-CoA; TG(20:3(5Z,8Z,11Z)/18:0/22:5(4Z,7Z,10Z,13Z,16Z)); Water

Pathway: De Novo Triacylglycerol Biosynthesis TG(20:3(5Z,8Z,11Z)/18:0/22:5(4Z,7Z,10Z,13Z,16Z)) (PW157321)